Selenocompound metabolism in Synechococcus sp. (strain CC9605)
Subsystem of Path2Models BMID000000140569, a genome-scale metabolic model of Synechococcus sp. (strain CC9605). It holds 13 reactions and 12 genes.
The model assigns no subsystems; reactions are grouped by the KEGG pathway of their KEGG reaction, so a group may be only a fragment of its pathway. Arrows are two-way because the pipeline did not curate directions.

1. Hydrogen selenide:NADP+ oxidoreductase, EC 1.8.1.2, 1.8.1.9
   2 H(+) + 3 H2O + 3 NADP(+) + hydrogen selenide <-> 5 H(+) + selenous acid + 3 NADPH  (intracellular)
   Genes: Syncc9605_1583 or Syncc9605_1981

2. R09367
   H(+) + selenous acid + 4 glutathione <-> glutathione disulfide(2-) + 3 H2O + selenodiglutathione(2-)  (intracellular)

3. ATP:selenide, water phosphotransferase, EC 2.7.9.3
   H2O + ATP + hydrogen selenide <-> H(+) + selenophosphate + AMP + phosphate  (intracellular)
   Genes: Syncc9605_0186 or MetaCyc_GJ7R_190_MONOMER

4. selenophosphate:L-seryl-tRNASec selenium transferase, EC 2.9.1.1
   H(+) + phosphate + L-selenocysteinyl-tRNA(Sec) <-> selenophosphate + L-seryl-tRNA(Sec)  (intracellular)

5. L-selenocysteine selenide-lyase (L-alanine-forming), EC 4.4.1.16
   H(+) + L-alanine zwitterion + an oxidized electron acceptor + hydrogen selenide <-> AH2 + L-selenocysteine zwitterion  (intracellular)
   Genes: Syncc9605_2279

6. O-phosphorylhomoserine:selenocysteine Se-(3-amino-3-carboxypropyl)transferase, EC 2.5.1.-, 2.5.1.48
   H(+) + O-phosphonato-L-homoserine(2-) + L-selenocysteine zwitterion <-> H(+) + L-selenocystathionine + phosphate  (intracellular)
   Genes: Syncc9605_1994 or Syncc9605_1995

7. O4-succinyl-L-homoserine:L-selenocysteine Se-(3-amino-3-carboxypropyl)transferase, EC 2.5.1.48
   H(+) + L-selenocystathionine + succinate(2-) <-> L-selenocysteine zwitterion + O-succinyl-L-homoserinate(1-)  (intracellular)
   Genes: Syncc9605_1994 or Syncc9605_1995

8. Selenocystathionine L-homocysteine-lyase (deaminating), EC 4.4.1.8
   2 H(+) + NH4(+) + pyruvate + selenohomocysteine <-> 2 H(+) + L-selenocystathionine + H2O  (intracellular)
   Genes: MetaCyc_GJ7R_819_MONOMER

9. ATP:selenate adenylyltransferase, EC 2.7.7.4
   2 H(+) + selenic acid + ATP <-> 2 H(+) + diphosphate(3-) + adenosine 5'-phosphoselenate  (intracellular)
   Genes: Syncc9605_0300 or MetaCyc_GJ7R_308_MONOMER

10. Selenomethionine:tRNAMet ligase (AMP-forming), EC 6.1.1.10
   diphosphate(3-) + AMP + Sem-tRNA(Met) <-> L-selenomethionine + ATP + tRNA(Met)  (intracellular)
   Genes: Syncc9605_1334

11. 5-methyltetrahydropteroyltri-L-glutamate:L-selenohomocysteine Se-methyltransferase, EC 2.1.1.13, 2.1.1.14
   5 H(+) + L-selenomethionine + tetrahydropteroyltri-L-glutamate(4-) <-> 5 H(+) + selenohomocysteine + 5-methyltetrahydropteroyltri-L-glutamate(4-)  (intracellular)
   Genes: Syncc9605_1355

12. Se-methyl-L-selenocysteine methaneselenol-lyase (deaminating; pyruvate-forming), EC 4.4.1.16
   H2O + Se-methyl-L-selenocysteine zwitterion <-> NH4(+) + pyruvate + methylselenol  (intracellular)
   Genes: Syncc9605_2279

13. methaneselenol:NADP+ oxidoreductase, EC 1.8.1.9
   2 H2O + 2 NADP(+) + methylselenol <-> 2 H(+) + Methylselenic acid + 2 NADPH  (intracellular)
   Genes: Syncc9605_1583 or Syncc9605_1981

Genes: Syncc9605_1583, Syncc9605_1981, Syncc9605_0186, MetaCyc_GJ7R_190_MONOMER, Syncc9605_1334, Syncc9605_1994, Syncc9605_1995, Syncc9605_2279, Syncc9605_0300, MetaCyc_GJ7R_308_MONOMER, Syncc9605_1355, MetaCyc_GJ7R_819_MONOMER